lysine degradation in an organism or community that the file does not name
Subsystem of new_model_v3 (LewisLabUCSD/celegans_reconciliation), a genome-scale metabolic model of an organism or community that the file does not name. It holds 11 reactions and 12 genes.

- 2-Oxoglutarate + N6,N6,N6-Trimethyl-L-lysine + O2 => CO2 + 3-Hydroxy-N6,N6,N6-trimethyl-L-lysine + Succinate in the nucleus. Trimethyllysine dioxygenase (EC 1.14.11.8), encoded by (D2089.5) or (M05D6.7). proteins: D2089.5, M05D6.7
- S-Adenosyl-L-methionine + Peptidyl-L-lysine => H+ + S-Adenosyl-L-homocysteine + protein N6-methyl-L-lysine in the cytosol. S-Adenosyl-L-methionine (EC 2.1.1.43), encoded by C32D5.5. proteins: C32D5.5
- S-Adenosyl-L-methionine + protein N6-methyl-L-lysine => S-Adenosyl-L-homocysteine + Histone N6,N6-dimethyl-L-lysine in the cytosol. S-Adenosyl-L-methionine (EC 2.1.1.43), encoded by C32D5.5. proteins: C32D5.5
- Peptidyl-L-lysine + S-Adenosyl-L-methionine => protein N6-methyl-L-lysine + H+ + S-Adenosyl-L-homocysteine in the nucleus. S-Adenosyl-L-methionine (EC 2.1.1.43), encoded by (T26A5.7) or (C26E6.93) or (C32D5.5) or (C26E6.9). PMID 17634190, 12242227, 12724425. proteins: T26A5.7, Y41D4B.12, C32D5.5, C26E6.9
- protein N6-methyl-L-lysine + S-Adenosyl-L-methionine => Histone N6,N6-dimethyl-L-lysine + S-Adenosyl-L-homocysteine in the nucleus. S-Adenosyl-L-methionine (EC 2.1.1.43), encoded by (T26A5.7) or (C26E6.93) or (C32D5.5) or (C26E6.9). PMID 17634190, 12242227, 12724425. proteins: T26A5.7, Y41D4B.12, C32D5.5, C26E6.9
- Histone N6,N6-dimethyl-L-lysine + S-Adenosyl-L-methionine => Histone N6,N6,N6-trimethyl-L-lysine + H+ + S-Adenosyl-L-homocysteine in the nucleus. S-Adenosyl-L-methionine (EC 2.1.1.43), encoded by (T26A5.7) or (C26E6.93) or (C32D5.5) or (C26E6.9). PMID 17634190, 12242227, 12724425. proteins: T26A5.7, Y41D4B.12, C32D5.5, C26E6.9
- 2 H2O + Histone N6,N6,N6-trimethyl-L-lysine => N6,N6,N6-Trimethyl-L-lysine + Peptide in the cytosol. Hydrolases; Acting on peptide bonds (EC 3.4.-.-), encoded by (Y116F11B.3) or (F23B2.11) or (F23B2.12) or (ZK688.6) or (ZK112.1). proteins: Y116F11B.3, F23B2.11, F23B2.12, ZK688.6, ZK112.1
- 2-Oxoglutarate + O2 + N6,N6,N6-Trimethyl-L-lysine => CO2 + Succinate + 3-Hydroxy-N6,N6,N6-trimethyl-L-lysine in the cytosol. Trimethyllysine dioxygenase (EC 1.14.11.8), encoded by (D2089.5) or (M05D6.7). proteins: D2089.5, M05D6.7
- H2O + Crotonoyl-CoA => (R)-3-hydroxybutanoyl-CoA in the cytosol. 3-hydroxybutyryl-CoA dehydratase (EC 4.2.1.55), encoded by ech-1. proteins: C29F3.1
- NAD+ + (R)-3-hydroxybutanoyl-CoA => H+ + NADH + Acetoacetyl-CoA in the cytosol. BHBDCLOS_RXN_c (EC 1.1.1.35), no gene assigned.
- H2O + Crotonoyl-CoA => (R)-3-hydroxybutanoyl-CoA in the mitochondrion. 3-hydroxybutyryl-CoA dehydratase (EC 4.2.1.55), encoded by ech-1. proteins: C29F3.1

Genes: D2089.5, M05D6.7, C32D5.5, T26A5.7, C26E6.93, C26E6.9, Y116F11B.3, F23B2.11, F23B2.12, ZK688.6, ZK112.1, ech-1